Cardiolipin Biosynthesis CL(20:3(11Z,14Z,17Z)/18:0/16:1(9Z)/20:5(5Z,8Z,11Z,14Z,17Z)) (SMP0238382)

Organism: Homo sapiens
Category: Metabolite Pathway / Metabolic

Description
Cardiolipin (CL) is an important component of the inner mitochondrial membrane where it constitutes about 20% of the total lipid composition. It is essential for the optimal function of numerous enzymes that are involved in mitochondrial energy metabolism (Wikipedia). Cardiolipin biosynthesis occurs mainly in the mitochondria, but there also exists an alternative synthesis route for CDP-diacylglycerol that takes place in the endoplasmic reticulum. This second route may supplement this pathway. All membrane-localized enzymes are coloured dark green in the image. First, dihydroxyacetone phosphate (or glycerone phosphate) from glycolysis is used by the cytosolic enzyme glycerol-3-phosphate dehydrogenase [NAD(+)] to synthesize sn-glycerol 3-phosphate. Second, the mitochondrial outer membrane enzyme glycerol-3-phosphate acyltransferase esterifies an acyl-group to the sn-1 position of sn-glycerol 3-phosphate to form 1-acyl-sn-glycerol 3-phosphate (lysophosphatidic acid or LPA). Third, the enzyme 1-acyl-sn-glycerol-3-phosphate acyltransferase converts LPA into phosphatidic acid (PA or 1,2-diacyl-sn-glycerol 3-phosphate) by esterifying an acyl-group to the sn-2 position of the glycerol backbone. PA is then transferred to the inner mitochondrial membrane to continue cardiolipin synthesis. Fourth, magnesium-dependent phosphatidate cytidylyltransferase catalyzes the conversion of PA into CDP-diacylglycerol. Fifth, CDP-diacylglycerol--glycerol-3-phosphate 3-phosphatidyltransferase synthesizes phosphatidylglycerophosphate (PGP). Sixth, phosphatidylglycerophosphatase and protein-tyrosine phosphatase dephosphorylates PGP to form phosphatidylglycerol (PG). Last, cardiolipin synthase catalyzes the synthesis of cardiolipin by transferring a phosphatidyl group from a second CDP-diacylglycerol to PG. It requires a divalent metal cation cofactor.

Reactions among these elements
1. Dihydroxyacetone phosphate + NADH => Glycerol 3-phosphate + NAD; catalysed by Glycerol-3-phosphate dehydrogenase [NAD(+)], cytoplasmic (GPD1)

Proteins
Glycerol-3-phosphate dehydrogenase [NAD(+)], cytoplasmic (GPD1, P21695); 1-Acyl-sn-glycerol-3-phosphate acyltransferase epsilon (AGPAT5, Q9NUQ2); Phosphatidate cytidylyltransferase 2 (CDS2, O95674); CDP-diacylglycerol--glycerol-3-phosphate 3-phosphatidyltransferase, mitochondrial (PGS1, Q32NB8); Phosphatidylglycerophosphatase and protein-tyrosine phosphatase 1 (PTPMT1, Q8WUK0); Cardiolipin synthase (CRLS1, Q9UJA2); Glycerol-3-phosphate acyltransferase

Genes in the diagram
GPAM

Metabolites
CDP-DG(16:1(9Z)/20:5(5Z,8Z,11Z,14Z,17Z)); Coenzyme A; Cytidine monophosphate; Cytidine triphosphate; Dihydroxyacetone phosphate; Eicosatrienoyl-CoA; Glycerol 3-phosphate; Hydrogen Ion; NAD; NADH; PG(16:0/16:0); Phosphate; Pyrophosphate; Stearoyl-CoA; Water

References
PMID 16678169, PMID 21173190, PMID 22409430, PMID 16460752, PMID 24549054, PMID 7772607, PMID 14702039, PMID 17974005